Cardiolipin Biosynthesis CL(18:2(9Z,12Z)/14:0/22:5(4Z,7Z,10Z,13Z,16Z)/22:5(7Z,10Z,13Z,16Z,19Z)) (SMP0216792)

Organism: Homo sapiens
Category: Metabolite Pathway / Metabolic

Description:
Cardiolipin (CL) is an important component of the inner mitochondrial membrane where it constitutes about 20% of the total lipid composition. It is essential for the optimal function of numerous enzymes that are involved in mitochondrial energy metabolism (Wikipedia). Cardiolipin biosynthesis occurs mainly in the mitochondria, but there also exists an alternative synthesis route for CDP-diacylglycerol that takes place in the endoplasmic reticulum. This second route may supplement this pathway. All membrane-localized enzymes are coloured dark green in the image. First, dihydroxyacetone phosphate (or glycerone phosphate) from glycolysis is used by the cytosolic enzyme glycerol-3-phosphate dehydrogenase [NAD(+)] to synthesize sn-glycerol 3-phosphate. Second, the mitochondrial outer membrane enzyme glycerol-3-phosphate acyltransferase esterifies an acyl-group to the sn-1 position of sn-glycerol 3-phosphate to form 1-acyl-sn-glycerol 3-phosphate (lysophosphatidic acid or LPA). Third, the enzyme 1-acyl-sn-glycerol-3-phosphate acyltransferase converts LPA into phosphatidic acid (PA or 1,2-diacyl-sn-glycerol 3-phosphate) by esterifying an acyl-group to the sn-2 position of the glycerol backbone. PA is then transferred to the inner mitochondrial membrane to continue cardiolipin synthesis. Fourth, magnesium-dependent phosphatidate cytidylyltransferase catalyzes the conversion of PA into CDP-diacylglycerol. Fifth, CDP-diacylglycerol--glycerol-3-phosphate 3-phosphatidyltransferase synthesizes phosphatidylglycerophosphate (PGP). Sixth, phosphatidylglycerophosphatase and protein-tyrosine phosphatase dephosphorylates PGP to form phosphatidylglycerol (PG). Last, cardiolipin synthase catalyzes the synthesis of cardiolipin by transferring a phosphatidyl group from a second CDP-diacylglycerol to PG. It requires a divalent metal cation cofactor.

References:
PMID 16678169, PMID 21173190, PMID 22409430, PMID 16460752, PMID 24549054, PMID 7772607, PMID 14702039, PMID 17974005